A KEGG organism pathway
Organism: Charadrius vociferus (killdeer) (Eukaryotes > Animals > Birds > other Neoaves) (part 3 of 13)
Derived from the reference map by orthology, which does not show that the pathway is active here.

Reaction sequence 20:
3. 2,5-Diaminopyrimidine nucleoside triphosphate <=> 2,5-Diamino-6-(5'-triphosphoryl-3',4'-trihydroxy-2'-oxopentyl)-amino-4-oxopyrimidine (R05048, EC 3.5.4.16). Catalysed by GTP cyclohydrolase IA: GCH1.
4. 2,5-Diamino-6-(5'-triphosphoryl-3',4'-trihydroxy-2'-oxopentyl)-amino-4-oxopyrimidine <=> 7,8-Dihydroneopterin 3'-triphosphate. 7,8-Dihydroneopterin 3'-triphosphate + H2O <=> 2,5-Diamino-6-(5'-triphosphoryl-3',4'-trihydroxy-2'-oxopentyl)-amino-4-oxopyrimidine (R04639, EC 3.5.4.16). Catalysed by GTP cyclohydrolase IA: GCH1.
5. 7,8-Dihydroneopterin 3'-triphosphate <=> 6-Pyruvoyltetrahydropterin. 7,8-Dihydroneopterin 3'-triphosphate <=> 6-Pyruvoyltetrahydropterin + Triphosphate (R04286, EC 4.2.3.12). Catalysed by 6-pyruvoyltetrahydropterin/6-carboxytetrahydropterin synthase: PTS (104284183).
6. 6-Pyruvoyltetrahydropterin <=> Tetrahydrobiopterin. Tetrahydrobiopterin + 2 NADP+ <=> 6-Pyruvoyltetrahydropterin + 2 NADPH + 2 H+ (R08208, EC 1.1.1.153). Catalysed by sepiapterin reductase: SPR (104281803).

Reaction sequence 21:
1. Pregnenolone <=> 17alpha-Hydroxypregnenolone. Reaction R03783 (104283370), as in step 1 of reaction sequence 16.
2. 17alpha-Hydroxypregnenolone <=> Dehydroepiandrosterone. Reaction R08517 (104283370), as in step 2 of reaction sequence 16.
3. Dehydroepiandrosterone <=> Androstenedione. Reaction R01837 (104293163), as in step 3 of reaction sequence 16.
4. Androstenedione <=> Testosterone. Testosterone + NAD+ <=> Androstenedione + NADH + H+ (R01836, EC 1.1.1.239). Catalysed by 17beta-estradiol 17-dehydrogenase / 3alpha(17beta)-hydroxysteroid dehydrogenase (NAD+): HSD17B2 (104291178). Alternatively: Testosterone + NADP+ <=> Androstenedione + NADPH + H+ (R01838, EC 1.1.1.64). Catalysed by testosterone 17beta-dehydrogenase (NADP+): HSD17B3 (104287185).
5. Testosterone <=> Dihydrotestosterone. Dihydrotestosterone + NADP+ <=> Testosterone + NADPH + H+ (R02497, EC 1.3.1.22). Catalysed by 3-oxo-5-alpha-steroid 4-dehydrogenase 1: SRD5A1 (104285351); 3-oxo-5-alpha-steroid 4-dehydrogenase 2: SRD5A2 (104282341); 3-oxo-5-alpha-steroid 4-dehydrogenase 3 / polyprenol reductase: SRD5A3 (104286438).

Reaction sequence 22:
1. Ammonia <=> Carbamoyl phosphate. 2 ATP + Ammonia + CO2 + H2O <=> 2 ADP + Orthophosphate + Carbamoyl phosphate (R00149, EC 6.3.4.16). Catalysed by carbamoyl-phosphate synthase (ammonia): CPS1 (104288744).
2. Carbamoyl phosphate + L-Ornithine <=> L-Citrulline. Carbamoyl phosphate + L-Ornithine <=> Orthophosphate + L-Citrulline (R01398, EC 2.1.3.3). Catalysed by ornithine carbamoyltransferase: OTC (104289425).
3. L-Citrulline + L-Aspartate <=> N-(L-Arginino)succinate. ATP + L-Citrulline + L-Aspartate <=> AMP + Diphosphate + N-(L-Arginino)succinate (R01954, EC 6.3.4.5). Catalysed by argininosuccinate synthase: ASS1 (104289146).
4. N-(L-Arginino)succinate <=> L-Arginine + Fumarate. N-(L-Arginino)succinate <=> Fumarate + L-Arginine (R01086, EC 4.3.2.1). Catalysed by argininosuccinate lyase: ASL (104286547), 104286602.
5. L-Arginine <=> L-Ornithine + Urea. L-Arginine + H2O <=> L-Ornithine + Urea (R00551, EC 3.5.3.1). Catalysed by arginase: ARG2 (104285106).

Reaction sequence 23:
1. IMP <=> Xanthosine 5'-phosphate. IMP + NAD+ + H2O <=> Xanthosine 5'-phosphate + NADH + H+ (R01130, EC 1.1.1.205). Catalysed by IMP dehydrogenase: IMPDH2 (104293083).
2. Xanthosine 5'-phosphate <=> GMP. ATP + Xanthosine 5'-phosphate + Ammonia <=> AMP + Diphosphate + GMP (R01230, EC 6.3.5.2). Catalysed by GMP synthase (glutamine-hydrolysing): GMPS (104285953). Alternatively: ATP + Xanthosine 5'-phosphate + L-Glutamine + H2O <=> AMP + Diphosphate + GMP + L-Glutamate (R01231, EC 6.3.5.2). Catalysed by GMP synthase (glutamine-hydrolysing): GMPS.
3. GMP <=> GDP. ATP + GMP <=> ADP + GDP (R00332, EC 2.7.4.8). Catalysed by guanylate kinase: GUK1 (104282410).
4. GDP <=> GTP. ATP + GDP <=> ADP + GTP (R00330, EC 2.7.4.6). Catalysed by nucleoside-diphosphate kinase: 104281722, NME6, NME3, NME7; adenylate/nucleoside-diphosphate kinase: AK9.

Reaction sequence 24:
1. UMP <=> UDP. ATP + UMP <=> ADP + UDP (R00158, EC 2.7.4.14). Catalysed by UMP-CMP kinase: CMPK1 (104286088); UMP-CMP kinase 2, mitochondrial: CMPK2 (104293739).
2. UDP <=> UTP. ATP + UDP <=> ADP + UTP (R00156, EC 2.7.4.6). Catalysed by nucleoside-diphosphate kinase: 104281722, NME6, NME3, NME7; adenylate/nucleoside-diphosphate kinase: AK9.
3. UTP <=> CTP. ATP + UTP + Ammonia <=> ADP + Orthophosphate + CTP (R00571, EC 6.3.4.2). Catalysed by CTP synthase: CTPS2 (104286117), CTPS1 (104293511). Alternatively: ATP + UTP + L-Glutamine + H2O <=> ADP + Orthophosphate + CTP + L-Glutamate (R00573, EC 6.3.4.2). Catalysed by CTP synthase: CTPS2, CTPS1.
4. CTP <=> CDP. ATP + CDP <=> ADP + CTP (R00570, EC 2.7.4.6). Catalysed by nucleoside-diphosphate kinase: 104281722, NME6, NME3, NME7; adenylate/nucleoside-diphosphate kinase: AK9.

Reaction sequence 25:
1. Tetrahydrofolate <=> 5,10-Methylenetetrahydrofolate. 5,10-Methylenetetrahydrofolate + Glycine + H2O <=> Tetrahydrofolate + L-Serine (R00945, EC 2.1.2.1). Catalysed by glycine hydroxymethyltransferase: SHMT2 (104282067), SHMT1 (104289573).
2. 5,10-Methylenetetrahydrofolate <=> 5,10-Methenyltetrahydrofolate. 5,10-Methylenetetrahydrofolate + NADP+ <=> 5,10-Methenyltetrahydrofolate + NADPH (R01220, EC 1.5.1.5). Catalysed by methylenetetrahydrofolate dehydrogenase (NADP+) / methenyltetrahydrofolate cyclohydrolase / formyltetrahydrofolate synthetase: MTHFD1 (104291912). Alternatively: 5,10-Methylenetetrahydrofolate + NAD+ <=> 5,10-Methenyltetrahydrofolate + NADH (R01218, EC 1.5.1.15). Catalysed by methylenetetrahydrofolate dehydrogenase(NAD+) / 5,10-methenyltetrahydrofolate cyclohydrolase: MTHFD2 (104281773), MTHFD2L (104288017).
3. 5,10-Methenyltetrahydrofolate <=> 10-Formyltetrahydrofolate. 5,10-Methenyltetrahydrofolate + H2O <=> 10-Formyltetrahydrofolate + H+ (R01655, EC 3.5.4.9). Catalysed by methylenetetrahydrofolate dehydrogenase (NADP+) / methenyltetrahydrofolate cyclohydrolase / formyltetrahydrofolate synthetase: MTHFD1; methylenetetrahydrofolate dehydrogenase(NAD+) / 5,10-methenyltetrahydrofolate cyclohydrolase: MTHFD2, MTHFD2L.
4. 10-Formyltetrahydrofolate <=> Tetrahydrofolate. Tetrahydrofolate + Formate + ATP <=> ADP + Orthophosphate + 10-Formyltetrahydrofolate (R00943, EC 6.3.4.3). Catalysed by methylenetetrahydrofolate dehydrogenase (NADP+) / methenyltetrahydrofolate cyclohydrolase / formyltetrahydrofolate synthetase: MTHFD1; monofunctional C1-tetrahydrofolate synthase, mitochondrial: MTHFD1L (104285588).

Reaction sequence 26:
1. Palmitoyl-CoA <=> 3-Dehydrosphinganine. Palmitoyl-CoA + L-Serine <=> 3-Dehydrosphinganine + CoA + CO2 (R01281, EC 2.3.1.50). Catalysed by serine palmitoyltransferase: SPTLC2 (104288220), SPTLC1 (104295334), SPTLC3 (104295660).
2. 3-Dehydrosphinganine <=> Sphinganine. Sphinganine + NADP+ <=> 3-Dehydrosphinganine + NADPH + H+ (R02978, EC 1.1.1.102). Catalysed by 3-dehydrosphinganine reductase: KDSR (104286661).
3. Sphinganine <=> Dihydroceramide. Acyl-CoA + Sphinganine <=> CoA + Dihydroceramide (R06517, EC 2.3.1.291, 2.3.1.297, 2.3.1.298, 2.3.1.299). Catalysed by sphingoid base N-stearoyltransferase: CERS1 (104288969); sphingoid base N-palmitoyltransferase: CERS5 (104284833), CERS6 (104294953); very-long-chain ceramide synthase: 104282486, 104282509; very-long-chain ceramide synthase / ultra-long-chain ceramide synthase: CERS3 (104288238).
4. Dihydroceramide <=> N-Acylsphingosine. Dihydroceramide + 2 Ferrocytochrome b5 + Oxygen + 2 H+ <=> N-Acylsphingosine + 2 Ferricytochrome b5 + 2 H2O (R06519, EC 1.14.19.17). Catalysed by sphingolipid 4-desaturase/C4-monooxygenase: DEGS2 (104291759), DEGS1 (104294660).
5. N-Acylsphingosine <=> Sphingosine. N-Acylsphingosine + H2O <=> Fatty acid + Sphingosine (R01494, EC 3.5.1.23). Catalysed by alkaline ceramidase: ACER1 (104290082), ACER2 (104292184); acid ceramidase: ASAH1 (104285457); neutral ceramidase: ASAH2 (104283473).

Reaction sequence 27 (genes listed for only part of it):
1. Keratan sulfate <=> (Gal)2 (GlcNAc)2 (S)3. Reaction R07805. No gene is listed for this step.
2. (Gal)2 (GlcNAc)2 (S)3 <=> (Gal)2 (GlcNAc)2 (S)2. G01945 + H2O <=> G01977 + Sulfate (R07806, EC 3.1.6.4). Catalysed by N-acetylgalactosamine-6-sulfatase: GALNS (104290871).
3. (Gal)2 (GlcNAc)2 (S)2 <=> (Gal)1 (GlcNAc)2 (S)2. G01977 + H2O <=> G13073 + D-Galactose (R07807, EC 3.2.1.23). Catalysed by beta-galactosidase: GLB1 (104295300).
4. (Gal)1 (GlcNAc)2 (S)2 <=> (Gal)1 (GlcNAc)2 (S)1. G13073 + H2O <=> G13074 + Sulfate (R07808, EC 3.1.6.14). Catalysed by N-acetylglucosamine-6-sulfatase: GNS (104288959).
5. (Gal)1 (GlcNAc)2 (S)1 <=> (Gal)1 (GlcNAc)1 (S)1. G13074 + H2O <=> G01391 + N-Acetyl-D-glucosamine (R07809, EC 3.2.1.52). Catalysed by hexosaminidase: HEXB (104285760), HEXA (104295786).
Alternative to steps 4-5: (Gal)1 (GlcNAc)2 (S)2 <=> (Gal)1 (GlcNAc)1 (S)1. G13073 + H2O <=> G01391 + N-Acetyl-D-glucosamine 6-sulfate (R07810, EC 3.2.1.52). Catalysed by hexosaminidase: HEXB, HEXA.

Reaction sequence 28:
1. GTP <=> (8S)-3',8-Cyclo-7,8-dihydroguanosine 5'-triphosphate. GTP + S-Adenosyl-L-methionine + Reduced acceptor <=> (8S)-3',8-Cyclo-7,8-dihydroguanosine 5'-triphosphate + 5'-Deoxyadenosine + L-Methionine + Acceptor (R09394, EC 4.1.99.22). Catalysed by GTP 3',8-cyclase / cyclic pyranopterin monophosphate synthase: MOCS1 (104282337).
2. (8S)-3',8-Cyclo-7,8-dihydroguanosine 5'-triphosphate <=> Precursor Z. (8S)-3',8-Cyclo-7,8-dihydroguanosine 5'-triphosphate + H2O <=> Precursor Z + Diphosphate (R11372, EC 4.6.1.17). Catalysed by GTP 3',8-cyclase / cyclic pyranopterin monophosphate synthase: MOCS1.
3. Precursor Z <=> Molybdopterin. Precursor Z + 2 Thiocarboxy-[sulfur-carrier protein] <=> Molybdopterin + 2 Sulfur-carrier protein (R09395, EC 2.8.1.12). Catalysed by molybdopterin synthase catalytic subunit: 104294572.
4. Molybdopterin <=> Adenylated molybdopterin. ATP + Molybdopterin <=> Diphosphate + Adenylated molybdopterin (R09726, EC 2.7.7.75). Catalysed by gephyrin: GPHN (104285103).
5. Adenylated molybdopterin <=> Molybdoenzyme molybdenum cofactor. Adenylated molybdopterin + Molybdate <=> Molybdoenzyme molybdenum cofactor + AMP + H2O (R09735, EC 2.10.1.1). Catalysed by gephyrin: GPHN.

Reaction sequence 29:
1. GMP <=> Guanosine. GMP + H2O <=> Guanosine + Orthophosphate (R01227, EC 3.1.3.5). Catalysed by 5'-nucleotidase: NT5C, 104282137, NT5C2, NT5C1A, 104286728, NT5M, 104292584; 5'-nucleotidase: NT5E.
2. Guanosine <=> Guanine. Guanosine + Orthophosphate <=> Guanine + alpha-D-Ribose 1-phosphate (R02147, EC 2.4.2.1). Catalysed by purine-nucleoside phosphorylase: PNP; purine-nucleoside/S-methyl-5'-thioadenosine phosphorylase / adenosine deaminase: LACC1.
3. Guanine <=> Xanthine. Guanine + H2O <=> Xanthine + Ammonia (R01676, EC 3.5.4.3). Catalysed by guanine deaminase: GDA (104287673).
4. Xanthine <=> Urate. Reaction R02103 (XDH), as in step 7 of reaction sequence 8. Alternatively: Reaction R02107 (XDH), as in step 7 of reaction sequence 8.

Reaction sequence 30 (genes listed for only part of it):
1. UDP-N-acetyl-alpha-D-glucosamine <=> N-Acetyl-D-mannosamine. UDP-N-acetyl-alpha-D-glucosamine + H2O <=> N-Acetyl-D-mannosamine + UDP (R00414, EC 3.2.1.183). Catalysed by bifunctional UDP-N-acetylglucosamine 2-epimerase / N-acetylmannosamine kinase: GNE (104295332).
2. N-Acetyl-D-mannosamine <=> N-Acetyl-D-mannosamine 6-phosphate. ATP + N-Acetyl-D-mannosamine <=> ADP + N-Acetyl-D-mannosamine 6-phosphate (R02705, EC 2.7.1.60). Catalysed by bifunctional UDP-N-acetylglucosamine 2-epimerase / N-acetylmannosamine kinase: GNE.
3. N-Acetyl-D-mannosamine 6-phosphate <=> N-Acetylneuraminate 9-phosphate. N-Acetylneuraminate 9-phosphate + Orthophosphate <=> N-Acetyl-D-mannosamine 6-phosphate + Phosphoenolpyruvate + H2O (R04435, EC 2.5.1.56, 2.5.1.57). Catalysed by sialic acid synthase: NANS (104285719).
4. N-Acetylneuraminate 9-phosphate <=> N-Acetylneuraminate. N-Acetylneuraminate 9-phosphate + H2O <=> N-Acetylneuraminate + Orthophosphate (R01805, EC 3.1.3.29). Catalysed by N-acylneuraminate-9-phosphatase: NANP (104282309).
5. N-Acetylneuraminate <=> CMP-N-acetylneuraminate. CTP + N-Acetylneuraminate <=> Diphosphate + CMP-N-acetylneuraminate (R01117, EC 2.7.7.43). Catalysed by N-acylneuraminate/3-deoxy-D-glycero-D-galacto-nononate cytidylyltransferase: CMAS (104281727).
6. CMP-N-acetylneuraminate <=> CMP-N-glycoloylneuraminate. Reaction R01115. No gene is listed for this step.

Reaction sequence 31:
1. L-Tyrosine <=> 3-Iodo-L-tyrosine. Hydroiodic acid + 3-Iodo-L-tyrosine <=> Iodine + L-Tyrosine (R03539, EC 1.11.1.8). Catalysed by thyroid peroxidase: TPO (104289037).
2. 3-Iodo-L-tyrosine <=> 3,5-Diiodo-L-tyrosine. Hydroiodic acid + 3,5-Diiodo-L-tyrosine <=> 3-Iodo-L-tyrosine + Iodine (R03973, EC 1.11.1.8). Catalysed by thyroid peroxidase: TPO.
3. 3,5-Diiodo-L-tyrosine <=> Triiodothyronine. 3-Iodo-L-tyrosine + 3,5-Diiodo-L-tyrosine + Hydrogen peroxide <=> Triiodothyronine + Dehydroalanine + 2 H2O (R03953, EC 1.11.1.8). Catalysed by thyroid peroxidase: TPO.
4. From the product of step 2: 3,5-Diiodo-L-tyrosine <=> Thyroxine. 2 3,5-Diiodo-L-tyrosine + Hydrogen peroxide <=> Thyroxine + Dehydroalanine + 2 H2O (R03208, EC 1.11.1.8). Catalysed by thyroid peroxidase: TPO.

Reaction sequence 32:
1. L-Methionine <=> S-Adenosyl-L-methionine. Orthophosphate + Diphosphate + S-Adenosyl-L-methionine <=> ATP + L-Methionine + H2O (R00177, EC 2.5.1.6). Catalysed by S-adenosylmethionine synthetase: MAT2B (104281748), 104284925, MAT1A (104286028), 104293221.
2. S-Adenosyl-L-methionine <=> S-Adenosyl-L-homocysteine. S-Adenosyl-L-methionine + DNA cytosine <=> S-Adenosyl-L-homocysteine + 5-Methylcytosine in DNA (R04858, EC 2.1.1.37). Catalysed by DNA (cytosine-5)-methyltransferase 1: DNMT1 (104286742).
3. S-Adenosyl-L-homocysteine <=> L-Homocysteine. S-Adenosyl-L-homocysteine + H2O <=> Adenosine + L-Homocysteine (R00192, EC 3.13.2.1). Catalysed by adenosylhomocysteinase: AHCYL2 (104284675), AHCYL1 (104292360), AHCY (104292685).
4. L-Serine + L-Homocysteine <=> L-Cystathionine. L-Serine + L-Homocysteine <=> L-Cystathionine + H2O (R01290, EC 4.2.1.22). Catalysed by cystathionine beta-synthase: 104292031, 104292032.

Reaction sequence 33:
1. IMP <=> N6-(1,2-Dicarboxyethyl)-AMP. GTP + IMP + L-Aspartate <=> GDP + Orthophosphate + N6-(1,2-Dicarboxyethyl)-AMP (R01135, EC 6.3.4.4). Catalysed by adenylosuccinate synthase: ADSS2 (104294094).
2. N6-(1,2-Dicarboxyethyl)-AMP <=> AMP. N6-(1,2-Dicarboxyethyl)-AMP <=> Fumarate + AMP (R01083, EC 4.3.2.2). Catalysed by adenylosuccinate lyase: ADSL (104295525).
3. AMP => ADP. ATP + AMP <=> 2 ADP (R00127, EC 2.7.4.3). Catalysed by adenylate kinase: AK7 (104283436), AK2 (104284426), AK4 (104285540), AK5 (104286131), AK1 (104289175), AK8 (104292812); adenylate kinase: AK6 (104288115); adenylate/nucleoside-diphosphate kinase: AK9. Alternatively: Nucleoside triphosphate + AMP <=> NDP + ADP (R00333, EC 2.7.4.10). Catalysed by nucleoside-triphosphate--adenylate kinase: AK3 (104285777).
4. ADP <=> ATP. ATP + NDP <=> ADP + Nucleoside triphosphate (R00331, EC 2.7.4.6). Catalysed by nucleoside-diphosphate kinase: 104281722, NME6, NME3, NME7; adenylate/nucleoside-diphosphate kinase: AK9.

Reaction sequence 34:
1. 1-Phosphatidyl-D-myo-inositol <=> 1-Phosphatidyl-1D-myo-inositol 4-phosphate. ATP + 1-Phosphatidyl-D-myo-inositol <=> ADP + 1-Phosphatidyl-1D-myo-inositol 4-phosphate (R03361, EC 2.7.1.67). Catalysed by phosphatidylinositol 4-kinase A: PI4KA (104289237); phosphatidylinositol 4-kinase type 2: PI4K2B (104288778), PI4K2A (104288825); phosphatidylinositol 4-kinase B: PI4KB (104289176).
2. 1-Phosphatidyl-1D-myo-inositol 4-phosphate <=> 1-Phosphatidyl-D-myo-inositol 4,5-bisphosphate. ATP + 1-Phosphatidyl-1D-myo-inositol 4-phosphate <=> ADP + 1-Phosphatidyl-D-myo-inositol 4,5-bisphosphate (R03469, EC 2.7.1.68). Catalysed by 1-phosphatidylinositol-4-phosphate 5-kinase: PIP5K1C (104282525), PIP5K1B (104288841), PIP5K1A (104289154).
3. 1-Phosphatidyl-D-myo-inositol 4,5-bisphosphate <=> D-myo-Inositol 1,4,5-trisphosphate. 1-Phosphatidyl-D-myo-inositol 4,5-bisphosphate + H2O <=> D-myo-Inositol 1,4,5-trisphosphate + 1,2-Diacyl-sn-glycerol (R03435, EC 3.1.4.11). Catalysed by phosphatidylinositol phospholipase C, gamma-1: 104283994, PLCG1 (104285207); phosphatidylinositol phospholipase C, delta: PLCD1 (104283331), PLCD3 (104285298), PLCD4 (104285314); phosphatidylinositol phospholipase C, beta: PLCB4 (104287337), PLCB1 (104287385), PLCB2 (104292993); phosphatidylinositol phospholipase C, gamma-2: PLCG2 (104291180); phosphatidylinositol phospholipase C, epsilon: PLCE1 (104289707); phosphatidylinositol phospholipase C, zeta: PLCZ1 (104281627); phosphatidylinositol phospholipase C, eta: PLCH1 (104285949), PLCH2 (104290564).
4. D-myo-Inositol 1,4,5-trisphosphate <=> 1D-myo-Inositol 1,3,4,5-tetrakisphosphate. ATP + D-myo-Inositol 1,4,5-trisphosphate <=> ADP + 1D-myo-Inositol 1,3,4,5-tetrakisphosphate (R03433, EC 2.7.1.127). Catalysed by 1D-myo-inositol-triphosphate 3-kinase: ITPKB (104283708), ITPKA (104295908).

Reaction sequence 35:
1. L-Tryptophan <=> 5-Hydroxy-L-tryptophan. Tetrahydrobiopterin + L-Tryptophan + Oxygen <=> 5-Hydroxy-L-tryptophan + Dihydrobiopterin + H2O (R01814, EC 1.14.16.4). Catalysed by tryptophan 5-monooxygenase: TPH2 (104288943), TPH1 (104292606).
2. 5-Hydroxy-L-tryptophan <=> Serotonin. 5-Hydroxy-L-tryptophan <=> Serotonin + CO2 (R02701, EC 4.1.1.28). Catalysed by aromatic-L-amino-acid/L-tryptophan decarboxylase: DDC (104285341).
3. Serotonin <=> N-Acetylserotonin. Acetyl-CoA + Serotonin <=> CoA + N-Acetylserotonin (R02911, EC 2.3.1.87). Catalysed by arylalkylamine N-acetyltransferase: AANAT (104284129).
4. N-Acetylserotonin <=> Melatonin. S-Adenosyl-L-methionine + N-Acetylserotonin <=> S-Adenosyl-L-homocysteine + Melatonin (R03130, EC 2.1.1.4). Catalysed by acetylserotonin O-methyltransferase: ASMT (104290351).

Reaction sequence 36 (genes listed for only part of it):
1. L-Histidine <=> Urocanate. L-Histidine <=> Urocanate + Ammonia (R01168, EC 4.3.1.3). Catalysed by histidine ammonia-lyase: HAL (104284279).
2. Urocanate <=> 4-Imidazolone-5-propanoate. 4-Imidazolone-5-propanoate <=> Urocanate + H2O (R02914, EC 4.2.1.49). Catalysed by urocanate hydratase: UROC1 (104290740).
3. 4-Imidazolone-5-propanoate <=> N-Formimino-L-glutamate. 4-Imidazolone-5-propanoate + H2O <=> N-Formimino-L-glutamate (R02288, EC 3.5.2.7). Catalysed by imidazolonepropionase: AMDHD1 (104284317).
4. N-Formimino-L-glutamate <=> N-Formyl-L-glutamate. Reaction R02286. No gene is listed for this step.
5. N-Formyl-L-glutamate <=> L-Glutamate. Reaction R00525. No gene is listed for this step.
Alternative to steps 4-5: N-Formimino-L-glutamate <=> L-Glutamate. 5-Formiminotetrahydrofolate + L-Glutamate <=> Tetrahydrofolate + N-Formimino-L-glutamate (R02287, EC 2.1.2.5). Catalysed by glutamate formiminotransferase / formiminotetrahydrofolate cyclodeaminase: FTCD (104292085), 104293790.

Reaction sequence 37:
1. Glycine + Lipoylprotein <=> [Protein]-S8-aminomethyldihydrolipoyllysine + CO2 (R03425, EC 1.4.4.2). Catalysed by glycine cleavage system P protein (glycine dehydrogenase): GLDC (104291430).
2. [Protein]-S8-aminomethyldihydrolipoyllysine + Tetrahydrofolate <=> Dihydrolipoylprotein + 5,10-Methylenetetrahydrofolate + Ammonia (R04125, EC 2.1.2.10). Catalysed by glycine cleavage system T protein (aminomethyltransferase): 104294722.
3. Dihydrolipoylprotein <=> Lipoylprotein. Dihydrolipoylprotein + NAD+ <=> Lipoylprotein + NADH + H+ (R03815, EC 1.8.1.4). Catalysed by dihydrolipoyl dehydrogenase: DLD.
4. From the substrate of step 2: Glycine + Tetrahydrofolate <=> Ammonia + 5,10-Methylenetetrahydrofolate. Glycine + Tetrahydrofolate + NAD+ <=> 5,10-Methylenetetrahydrofolate + Ammonia + CO2 + NADH + H+ (R01221, EC 1.4.1.27). Catalysed by glycine cleavage system P protein (glycine dehydrogenase): GLDC; dihydrolipoyl dehydrogenase: DLD; glycine cleavage system T protein (aminomethyltransferase): 104294722; glycine cleavage system H protein: GCSH (104291195).

Reaction sequence 38:
1. D-Galactose <=> alpha-D-Galactose (R10619, EC 5.1.3.3). Catalysed by aldose 1-epimerase: GALM (104293058).
2. alpha-D-Galactose <=> alpha-D-Galactose 1-phosphate. ATP + alpha-D-Galactose <=> ADP + alpha-D-Galactose 1-phosphate (R01092, EC 2.7.1.6). Catalysed by galactokinase: GALK1 (104281834).
3. alpha-D-Galactose 1-phosphate + UDP-glucose <=> UDP-alpha-D-galactose + D-Glucose 1-phosphate. UDP-glucose + alpha-D-Galactose 1-phosphate <=> D-Glucose 1-phosphate + UDP-alpha-D-galactose (R00955, EC 2.7.7.12). Catalysed by UDPglucose--hexose-1-phosphate uridylyltransferase: GALT (104290632).
4. UDP-alpha-D-galactose <=> UDP-glucose. UDP-glucose <=> UDP-alpha-D-galactose (R00291, EC 5.1.3.2). Catalysed by UDP-glucose 4-epimerase: GALE (104283957).

Reaction sequence 39:
1. N-Acylsphingosine <=> Galactosylceramide. UDP-alpha-D-galactose + N-Acylsphingosine <=> UDP + Galactosylceramide (R01500, EC 2.4.1.47). Catalysed by ceramide galactosyltransferase: 104289747, UGT8 (104295651).
2. Galactosylceramide <=> Sulfatide. 3'-Phosphoadenylyl sulfate + Galactosylceramide <=> Adenosine 3',5'-bisphosphate + Sulfatide (R04017, EC 2.8.2.11). Catalysed by galactosylceramide sulfotransferase: GAL3ST1 (104293797).
3. New starting compound: 1-Alkyl-2-acylglycerol <=> Galactosyl-1-alkyl-2-acylglycerol. 1-Alkyl-2-acylglycerol + UDP-alpha-D-galactose <=> Galactosyl-1-alkyl-2-acylglycerol + UDP (R10804, EC 2.4.1.47). Catalysed by ceramide galactosyltransferase: 104289747, UGT8.
4. Galactosyl-1-alkyl-2-acylglycerol <=> Seminolipid. 3'-Phosphoadenylyl sulfate + Galactosyl-1-alkyl-2-acylglycerol <=> Adenosine 3',5'-bisphosphate + Seminolipid (R10805, EC 2.8.2.11). Catalysed by galactosylceramide sulfotransferase: GAL3ST1.

Reaction sequence 40 (genes listed for only part of it):
1. Dermatan sulfate <=> (GalNAc)2 (GlcA)1 (LIdoA)1 (S)3. Reaction R07820. No gene is listed for this step.
2. (GalNAc)2 (GlcA)1 (LIdoA)1 (S)3 <=> (GalNAc)2 (GlcA)1 (LIdoA)1 (S)2. G13041 + H2O <=> G13042 + Sulfate (R07821, EC 3.1.6.13). Catalysed by iduronate 2-sulfatase: IDS (104290188).
3. (GalNAc)2 (GlcA)1 (LIdoA)1 (S)2 <=> (GalNAc)2 (GlcA)1 (S)2. G13042 + H2O <=> G12336 + L-Iduronic acid (R07822, EC 3.2.1.76). Catalysed by L-iduronidase: IDUA (104284923).
4. (GalNAc)2 (GlcA)1 (S)2 <=> (GalNAc)2 (GlcA)1 (S)1. G12336 + H2O <=> G13043 + Sulfate (R07823, EC 3.1.6.12). Catalysed by arylsulfatase B: ARSB (104285743).
5. (GalNAc)2 (GlcA)1 (S)1 <=> DWA-2. G13043 + H2O <=> DWA-2 + N-Acetylgalactosamine (R07824, EC 3.2.1.35). Catalysed by hyaluronoglucosaminidase: 104282968, SPAM1 (104285234), HYAL4 (104285262), 104285263, HYAL1 (104291945), HYAL2 (104291983).

Reaction sequence 41:
1. Acetyl-CoA <=> Malonyl-CoA. ATP + Acetyl-CoA + HCO3- <=> ADP + Orthophosphate + Malonyl-CoA (R00742, EC 6.4.1.2). Catalysed by acetyl-CoA carboxylase / biotin carboxylase 2: ACACB (104282293); acetyl-CoA carboxylase / biotin carboxylase 1: ACACA (104283306).
2. Malonyl-CoA <=> Malonyl-[acyl-carrier protein]. Malonyl-CoA + Acyl-carrier protein <=> CoA + Malonyl-[acyl-carrier protein] (R01626, EC 2.3.1.39, 2.3.1.85). Catalysed by [acyl-carrier-protein] S-malonyltransferase: MCAT (104281734); fatty acid synthase, animal type: FASN.
3. From the substrate of step 1: Acetyl-CoA <=> Acetyl-[acyl-carrier protein]. Acetyl-CoA + Acyl-carrier protein <=> CoA + Acetyl-[acyl-carrier protein] (R01624, EC 2.3.1.85). Catalysed by fatty acid synthase, animal type: FASN.
4. Acetyl-[acyl-carrier protein] + Malonyl-[acyl-carrier protein] <=> Acetoacetyl-[acp]. Reaction R04355 (FASN, OXSM), as in step 1 of reaction sequence 1.

Reaction sequence 42:
1. sn-Glycerol 3-phosphate <=> 1-Acyl-sn-glycerol 3-phosphate. sn-Glycerol 3-phosphate + Acyl-CoA <=> 1-Acyl-sn-glycerol 3-phosphate + CoA (R00851, EC 2.3.1.15). Catalysed by glycerol-3-phosphate O-acyltransferase 1/2: GPAM (104283457), GPAT2 (104285056); glycerol-3-phosphate O-acyltransferase 3/4: GPAT3 (104291502), 104291503, GPAT4 (104295633).
2. 1-Acyl-sn-glycerol 3-phosphate <=> Phosphatidate. Phosphatidate + CoA <=> 1-Acyl-sn-glycerol 3-phosphate + Acyl-CoA (R02241, EC 2.3.1.51). Catalysed by lysophosphatidate acyltransferase: 104285395, AGPAT1 (104289844), AGPAT2 (104292897); lysocardiolipin and lysophospholipid acyltransferase: LCLAT1 (104283656); lysophospholipid acyltransferase 1/2: MBOAT2 (104293741), MBOAT1 (104295991); lysophosphatidic acid acyltransferase / lysophosphatidylinositol acyltransferase: AGPAT3 (104292036), AGPAT4 (104295751); lysophosphatidiate acyltransferase: AGPAT5 (104283908).
3. Phosphatidate <=> 1,2-Diacyl-sn-glycerol. Phosphatidate + H2O <=> 1,2-Diacyl-sn-glycerol + Orthophosphate (R02239, EC 3.1.3.4). Catalysed by phospholipid phosphatase: PLPP3 (104286231), PLPP2 (104294372), PLPP1 (104294580); phosphatidate phosphatase LPIN: LPIN3 (104285229), LPIN2 (104287885), LPIN1 (104290643).
4. 1,2-Diacyl-sn-glycerol <=> Triacylglycerol. Triacylglycerol + CoA <=> 1,2-Diacyl-sn-glycerol + Acyl-CoA (R02251, EC 2.3.1.20). Catalysed by diacylglycerol O-acyltransferase 1: DGAT1 (104288096); diacylglycerol O-acyltransferase 2: 104283492, DGAT2 (104291467).

Reaction sequence 43:
1. D-Fructose 6-phosphate <=> D-Glucosamine 6-phosphate. L-Glutamine + D-Fructose 6-phosphate <=> L-Glutamate + D-Glucosamine 6-phosphate (R00768, EC 2.6.1.16). Catalysed by glutamine---fructose-6-phosphate transaminase (isomerizing): GFPT2 (104293142), GFPT1 (104293469).
2. D-Glucosamine 6-phosphate <=> N-Acetyl-D-glucosamine 6-phosphate. Acetyl-CoA + D-Glucosamine 6-phosphate <=> CoA + N-Acetyl-D-glucosamine 6-phosphate (R02058, EC 2.3.1.4). Catalysed by glucosamine-phosphate N-acetyltransferase: GNPNAT1 (104294309).
3. N-Acetyl-D-glucosamine 6-phosphate <=> N-Acetyl-alpha-D-glucosamine 1-phosphate (R08193, EC 5.4.2.3). Catalysed by phosphoacetylglucosamine mutase: PGM3 (104288639).
4. N-Acetyl-alpha-D-glucosamine 1-phosphate <=> UDP-N-acetyl-alpha-D-glucosamine. UTP + N-Acetyl-alpha-D-glucosamine 1-phosphate <=> Diphosphate + UDP-N-acetyl-alpha-D-glucosamine (R00416, EC 2.7.7.23). Catalysed by UDP-N-acetylglucosamine/UDP-N-acetylgalactosamine diphosphorylase: UAP1L1 (104291094), UAP1 (104293377).

Reaction sequence 44:
1. L-Ornithine <=> L-Glutamate 5-semialdehyde. L-Ornithine + 2-Oxoglutarate <=> L-Glutamate 5-semialdehyde + L-Glutamate (R00667, EC 2.6.1.13). Catalysed by ornithine--oxo-acid transaminase: OAT (104293235).
2. L-Glutamate 5-semialdehyde <=> (S)-1-Pyrroline-5-carboxylate. L-Glutamate 5-semialdehyde <=> (S)-1-Pyrroline-5-carboxylate + H2O (R03314). Non-enzymatic.
3. (S)-1-Pyrroline-5-carboxylate <=> L-Proline. L-Proline + NAD+ <=> (S)-1-Pyrroline-5-carboxylate + NADH + H+ (R01248, EC 1.5.1.2). Catalysed by pyrroline-5-carboxylate reductase: PYCR1 (104283117), PYCR3 (104284007). Alternatively: L-Proline + NADP+ <=> (S)-1-Pyrroline-5-carboxylate + NADPH + H+ (R01251, EC 1.5.1.2). Catalysed by pyrroline-5-carboxylate reductase: PYCR1, PYCR3.
4. L-Proline <=> (S)-1-Pyrroline-5-carboxylate. L-Proline + Quinone <=> (S)-1-Pyrroline-5-carboxylate + Hydroquinone (R01253, EC 1.5.5.2). Catalysed by proline dehydrogenase: 104293806.

Reaction sequence 45:
1. 3-Phospho-D-glycerate <=> 3-Phosphonooxypyruvate. 3-Phospho-D-glycerate + NAD+ <=> 3-Phosphonooxypyruvate + NADH + H+ (R01513, EC 1.1.1.95). Catalysed by D-3-phosphoglycerate dehydrogenase / 2-oxoglutarate reductase: PHGDH (104293389).
2. 3-Phosphonooxypyruvate <=> O-Phospho-L-serine. O-Phospho-L-serine + 2-Oxoglutarate <=> 3-Phosphonooxypyruvate + L-Glutamate (R04173, EC 2.6.1.52). Catalysed by phosphoserine aminotransferase: PSAT1 (104284399).
3. O-Phospho-L-serine <=> L-Serine. O-Phospho-L-serine + H2O <=> L-Serine + Orthophosphate (R00582, EC 3.1.3.3). Catalysed by phosphoserine phosphatase: PSPH (104286540).

Reaction sequence 46:
1. L-Glutamate <=> 4-Aminobutanoate. L-Glutamate <=> 4-Aminobutanoate + CO2 (R00261, EC 4.1.1.15). Catalysed by glutamate decarboxylase: 104285486, GAD2 (104291345), GAD1 (104294890).
2. 4-Aminobutanoate <=> Succinate semialdehyde. 4-Aminobutanoate + 2-Oxoglutarate <=> Succinate semialdehyde + L-Glutamate (R01648, EC 2.6.1.19). Catalysed by 4-aminobutyrate aminotransferase / (S)-3-amino-2-methylpropionate transaminase: ABAT (104284555).

The pathway described above: Metabolic pathways - Charadrius vociferus (killdeer)
KEGG pathway cvf01100
